Pseudogracilibacillus_sp_MAG_01_testmultiplegenomes (TheMEMOLab/SalmonMicrobialGenomeAtlas_SMGA): Nucleotide interconversion
Organism: an organism or community that the file does not name
45 reactions and 23 genes.

1. adenine deaminase (ADD), EC 3.5.4.2
   Adenine + H2O + H+ => Hypoxanthine + Ammonium  (cytosol)
   Genes: Pseudogracilibacillus_sp._MAG_01__testmultiplegenomes.RAST.CDS.203

2. Adenylate Kinase (ADK1), EC 2.7.4.3
   AMP + ATP <=> 2 ADP  (cytosol)
   Genes: Pseudogracilibacillus_sp._MAG_01__testmultiplegenomes.RAST.CDS.511

3. adenylate kinase (Inorganic triphosphate) (ADK2), EC 2.7.4.3
   AMP + triphosphate(5-) <=> ADP + Diphosphate  (cytosol)
   Genes: Pseudogracilibacillus_sp._MAG_01__testmultiplegenomes.RAST.CDS.511

4. ADPribose Diphosphatase (ADPRDP), EC 3.6.1.13
   ADPribose + H2O => AMP + 2 H+ + alpha-D-Ribose 5-phosphate  (cytosol)
   Genes: Pseudogracilibacillus_sp._MAG_01__testmultiplegenomes.RAST.CDS.1302

5. 3, 5-Bisphosphate Nucleotidase (BPNT), EC 3.1.3.7, 3.1.3.97
   H2O + adenosine 3,5-bismonophosphate(4-) => AMP + phosphate  (cytosol)

6. Cytidylate Kinase (CMP) (CYTK1), EC 2.7.4.14, 2.7.4.25
   ATP + CMP <=> ADP + CDP  (cytosol)
   Genes: Pseudogracilibacillus_sp._MAG_01__testmultiplegenomes.RAST.CDS.782

7. Nucleoside-Diphosphate Kinase (ATP:CDP) (NDPK3), EC 2.7.4.6
   ATP + CDP <=> ADP + CTP  (cytosol)
   Genes: Pseudogracilibacillus_sp._MAG_01__testmultiplegenomes.RAST.CDS.399

8. Nucleoside triphosphate pyrophosphorylase (ctp) (NTPP4), EC 3.6.1.65, 3.6.1.8, 3.6.1.9
   CTP + H2O => CMP + H+ + Diphosphate  (cytosol)
   Genes: Pseudogracilibacillus_sp._MAG_01__testmultiplegenomes.RAST.CDS.1406 or Pseudogracilibacillus_sp._MAG_01__testmultiplegenomes.RAST.CDS.406

9. Cytidylate Kinase (dCMP) (CYTK2), EC 2.7.4.13, 2.7.4.14, 2.7.4.25
   ATP + dCMP <=> ADP + dCDP  (cytosol)
   Genes: Pseudogracilibacillus_sp._MAG_01__testmultiplegenomes.RAST.CDS.782

10. Nucleoside-Diphosphate Kinase (ATP:dCDP) (NDPK7), EC 2.7.4.6
   ATP + dCDP <=> ADP + dCTP  (cytosol)
   Genes: Pseudogracilibacillus_sp._MAG_01__testmultiplegenomes.RAST.CDS.399

11. Deoxyuridine Phosphorylase (DURIPP), EC 2.4.2.1, 2.4.2.2, 2.4.2.3
   Deoxyuridine + phosphate <=> 2-Deoxy-D-ribose 1-phosphate + uracil  (cytosol)
   Genes: Pseudogracilibacillus_sp._MAG_01__testmultiplegenomes.RAST.CDS.152

12. Nucleoside-Diphosphate Kinase (ATP:GDP) (NDPK1), EC 2.7.4.6
   ATP + GDP <=> ADP + GTP  (cytosol)
   Genes: Pseudogracilibacillus_sp._MAG_01__testmultiplegenomes.RAST.CDS.399

13. Nucleoside-Diphosphate Kinase (ATP:DIDP) (NDPK10), EC 2.7.4.6
   ATP + dIDP <=> ADP + dITP(4-)  (cytosol)
   Genes: Pseudogracilibacillus_sp._MAG_01__testmultiplegenomes.RAST.CDS.399

14. Nucleoside Triphosphate Pyrophosphorylase (dITP) (NTPP10), EC 3.6.1.-, 3.6.1.66
   dITP(4-) + H2O => 2-deoxyinosine 5-phosphate(2-) + H+ + Diphosphate  (cytosol)
   Genes: Pseudogracilibacillus_sp._MAG_01__testmultiplegenomes.RAST.CDS.1378

15. Nucleoside-Diphosphate Kinase (ATP:UDP) (NDPK2), EC 2.7.4.6
   ATP + UDP <=> ADP + UTP  (cytosol)
   Genes: Pseudogracilibacillus_sp._MAG_01__testmultiplegenomes.RAST.CDS.399

16. CTP Synthase (NH3) (CTPS1), EC 6.3.4.2
   ATP + Ammonium + UTP => ADP + CTP + 2 H+ + phosphate  (cytosol)
   Genes: Pseudogracilibacillus_sp._MAG_01__testmultiplegenomes.RAST.CDS.349

17. Nucleoside triphosphate pyrophosphorylase (utp) (NTPP8), EC 3.6.1.8, 3.6.1.9
   H2O + UTP => H+ + Diphosphate + UMP  (cytosol)
   Genes: Pseudogracilibacillus_sp._MAG_01__testmultiplegenomes.RAST.CDS.406 or Pseudogracilibacillus_sp._MAG_01__testmultiplegenomes.RAST.CDS.1406

18. uridylate kinase (UMP) (URIDK1)
   ATP + UMP => ADP + UDP  (cytosol)

19. Nucleoside-Diphosphate Kinase (ATP:dUDP) (NDPK6), EC 2.7.4.6
   ATP + dUDP <=> ADP + dUTP  (cytosol)
   Genes: Pseudogracilibacillus_sp._MAG_01__testmultiplegenomes.RAST.CDS.399

20. 5-Nucleotidase (dAMP) (NTD6), EC 3.1.3.5, 3.1.3.89
   dAMP(2-) + H2O => 2-deoxyadenosine + phosphate  (cytosol)
   Genes: Pseudogracilibacillus_sp._MAG_01__testmultiplegenomes.RAST.CDS.1634

21. 5-Nucleotidase (AMP) (NTD7), EC 3.1.3.5
   AMP + H2O => Adenosine + phosphate  (cytosol)
   Genes: Pseudogracilibacillus_sp._MAG_01__testmultiplegenomes.RAST.CDS.1634

22. nucleoside-triphosphatase (XTP) (NTP12), EC 3.6.1
   H2O + XTP => H+ + phosphate + XDP  (cytosol)
   Genes: Pseudogracilibacillus_sp._MAG_01__testmultiplegenomes.RAST.CDS.1611

23. Nucleoside Triphosphate Pyrophosphorylase (XTP) (NTPP11), EC 3.6.1.-, 3.6.1.66
   H2O + XTP => H+ + Diphosphate + Xanthosine 5-phosphate  (cytosol)
   Genes: Pseudogracilibacillus_sp._MAG_01__testmultiplegenomes.RAST.CDS.1378

24. GMP Synthase (GMPS2), EC 6.3.5.2
   ATP + L-glutamine + H2O + Xanthosine 5-phosphate => AMP + L-glutamate + GMP + 2 H+ + Diphosphate  (cytosol)
   Genes: (Pseudogracilibacillus_sp._MAG_01__testmultiplegenomes.RAST.CDS.558 or Pseudogracilibacillus_sp._MAG_01__testmultiplegenomes.RAST.CDS.900) or (Pseudogracilibacillus_sp._MAG_01__testmultiplegenomes.RAST.CDS.558 or Pseudogracilibacillus_sp._MAG_01__testmultiplegenomes.RAST.CDS.900)

25. guanylate kinase (GMPdATP) (GK2), EC 2.7.4.8
   dATP + GMP <=> dADP + GDP  (cytosol)

26. Nucleoside-Diphosphate Kinase (ATP:dADP) (NDPK8), EC 2.7.4.6
   ATP + dADP <=> ADP + dATP  (cytosol)
   Genes: Pseudogracilibacillus_sp._MAG_01__testmultiplegenomes.RAST.CDS.399

27. ATP:AMP Phosphotransferase Ec:2.7.4.11 (r0345)
   ATP + dAMP(2-) <=> ADP + dADP  (cytosol)
   Genes: Pseudogracilibacillus_sp._MAG_01__testmultiplegenomes.RAST.CDS.511

28. 5-Nucleotidase (GMP) (NTD9), EC 3.1.3.5
   GMP + H2O => Guanosine + phosphate  (cytosol)
   Genes: Pseudogracilibacillus_sp._MAG_01__testmultiplegenomes.RAST.CDS.1634

29. 5-Nucleotidase (XMP) (NTD10), EC 3.1.3.5
   H2O + Xanthosine 5-phosphate => phosphate + xanthosine  (cytosol)
   Genes: Pseudogracilibacillus_sp._MAG_01__testmultiplegenomes.RAST.CDS.1634

30. Nucleoside triphosphate pyrophosphorylase (atp) (NTPP6), EC 3.6.1.8, 3.6.1.9
   ATP + H2O => AMP + H+ + Diphosphate  (cytosol)
   Genes: Pseudogracilibacillus_sp._MAG_01__testmultiplegenomes.RAST.CDS.1406 or Pseudogracilibacillus_sp._MAG_01__testmultiplegenomes.RAST.CDS.406

31. guanosine-3,5-bis(diphosphate) 3-diphosphatase (PPGPPDP), EC 3.1.7.2
   H2O + Guanosine 3,5-bis(diphosphate) => GDP + Diphosphate  (cytosol)
   Genes: Pseudogracilibacillus_sp._MAG_01__testmultiplegenomes.RAST.CDS.97 or Pseudogracilibacillus_sp._MAG_01__testmultiplegenomes.RAST.CDS.1261

32. Ribonucleoside-Diphosphate Reductase (ADP) (RNDR1), EC 1.17.4.1
   ADP + Reduced thioredoxin => dADP + H2O + Oxidized thioredoxin  (cytosol)

33. Ribonucleoside-Diphosphate Reductase (GDP) (RNDR2), EC 1.17.4.1
   GDP + Reduced thioredoxin => dGDP + H2O + Oxidized thioredoxin  (cytosol)
   Genes: Pseudogracilibacillus_sp._MAG_01__testmultiplegenomes.RAST.CDS.1678 or Pseudogracilibacillus_sp._MAG_01__testmultiplegenomes.RAST.CDS.173 or Pseudogracilibacillus_sp._MAG_01__testmultiplegenomes.RAST.CDS.1241

34. Nucleoside-Diphosphate Kinase (ATP:dGDP) (NDPK5), EC 2.7.4.6
   ATP + dGDP <=> ADP + dGTP  (cytosol)
   Genes: Pseudogracilibacillus_sp._MAG_01__testmultiplegenomes.RAST.CDS.399

35. Nucleoside triphosphate pyrophosphorylase (dgtp) (NTPP1), EC 3.6.1.-, 3.6.1.19, 3.6.1.9
   dGTP + H2O => dGMP + H+ + Diphosphate  (cytosol)
   Genes: Pseudogracilibacillus_sp._MAG_01__testmultiplegenomes.RAST.CDS.1406 or Pseudogracilibacillus_sp._MAG_01__testmultiplegenomes.RAST.CDS.406

36. 5-Nucleotidase (dGMP) (NTD8), EC 3.1.3.5, 3.1.3.89
   dGMP + H2O => Deoxyguanosine + phosphate  (cytosol)
   Genes: Pseudogracilibacillus_sp._MAG_01__testmultiplegenomes.RAST.CDS.1634

37. Sulfate Adenylyltransferase (SADT), EC 2.7.7.4
   ATP + H+ + sulfate => 5-adenylyl sulfate(2-) + Diphosphate  (cytosol)
   Genes: Pseudogracilibacillus_sp._MAG_01__testmultiplegenomes.RAST.CDS.1691 or Pseudogracilibacillus_sp._MAG_01__testmultiplegenomes.RAST.CDS.475

38. Thymidylate Synthase (TMDS), EC 2.1.1.45
   dUMP + 5,10-Methylenetetrahydrofolate => 7,8-Dihydrofolate + dTMP  (cytosol)
   Genes: Pseudogracilibacillus_sp._MAG_01__testmultiplegenomes.RAST.CDS.940

39. DTMP Kinase (DTMPK), EC 2.7.4.12, 2.7.4.13, 2.7.4.9
   ATP + dTMP => ADP + dTDP  (cytosol)

40. Nucleoside-Diphosphate Kinase (ATP:dTDP) (NDPK4), EC 2.7.4.6
   ATP + dTDP <=> ADP + dTTP  (cytosol)
   Genes: Pseudogracilibacillus_sp._MAG_01__testmultiplegenomes.RAST.CDS.399

41. Nucleoside triphosphate pyrophosphorylase (dttp) (NTPP7), EC 3.6.1.19, 3.6.1.9
   dTTP + H2O => dTMP + H+ + Diphosphate  (cytosol)
   Genes: Pseudogracilibacillus_sp._MAG_01__testmultiplegenomes.RAST.CDS.406 or Pseudogracilibacillus_sp._MAG_01__testmultiplegenomes.RAST.CDS.1406

42. IMP Dehydrogenase (IMPD), EC 1.1.1.205
   H2O + IMP + NAD+ => H+ + NADH + Xanthosine 5-phosphate  (cytosol)
   Genes: Pseudogracilibacillus_sp._MAG_01__testmultiplegenomes.RAST.CDS.65

43. Nucleoside-Diphosphate Kinase (ATP:IDP) (NDPK9), EC 2.7.4.6
   ATP + IDP(3-) <=> ADP + ITP(3-)  (cytosol)
   Genes: Pseudogracilibacillus_sp._MAG_01__testmultiplegenomes.RAST.CDS.399

44. nucleoside-triphosphatase (ITP) (NTP10), EC 3.6.1, 3.6.1.5
   H2O + ITP(3-) => H+ + IDP(3-) + phosphate  (cytosol)
   Genes: Pseudogracilibacillus_sp._MAG_01__testmultiplegenomes.RAST.CDS.1611

45. Nucleoside Triphosphate Pyrophosphorylase (ITP) (NTPP9), EC 3.6.1.-, 3.6.1.8, 3.6.1.9
   H2O + ITP(3-) => H+ + IMP + Diphosphate  (cytosol)
   Genes: Pseudogracilibacillus_sp._MAG_01__testmultiplegenomes.RAST.CDS.1378